One subsystem of 1631871.0 (lanl/friendlyNets), a genome-scale metabolic model of Weissella thailandensis: 5 reactions and 8 genes.
The model file names no subsystems; reactions are grouped by the subsystem or pathway that their identifiers have in BiGG, VMH, KEGG or MetaCyc, so a group may be only a fragment of its pathway.

- NAD + D-Lactate ⇌ NADH + Pyruvate + H+ in the cytosol. (R)-Lactate:NAD+ oxidoreductase (EC 1.1.1.28), encoded by WP_075269540.1 or WP_075270521.1 or WP_075270206.1 or WP_075270537.1.
- O2 + Phosphate + Pyruvate + H+ → H2O2 + Acetylphosphate + CO2 in the cytosol. Pyruvate:oxygen 2-oxidoreductase (phosphorylating) (EC 1.2.3.3), encoded by WP_075268945.1.
- H2O + Acetylphosphate → Phosphate + Acetate + H+ in the cytosol. Acetyl phosphate phosphohydrolase (EC 3.6.1.7), encoded by WP_075270474.1.
- H2O + ATP + Pyruvate → Phosphate + AMP + Phosphoenolpyruvate + 3 H+ in the cytosol. ATP:pyruvate,water phosphotransferase (EC 2.7.9.2), encoded by WP_075270244.1.
- D-Lactaldehyde + NAD ⇌ 2-Oxopropanal + NADH + H+ in the cytosol. (R)-Lactaldehyde:NAD+ oxidoreductase (EC 1.1.1.21, 1.1.1.78, 1.1.1.79), encoded by WP_075270533.1 or WP_075270533.1.

Genes: WP_075268945.1, WP_075270244.1, WP_075269540.1, WP_075270521.1, WP_075270206.1, WP_075270537.1, WP_075270533.1, WP_075270474.1

Subsystem: Pyruvate metabolism